One subsystem of AGORA2 Bacillus atrophaeus BACI051 N, a genome-scale metabolic model of Bacillus atrophaeus BACI051 N, version 2.01: 71 reactions and 67 genes.

1. 2,3-Cyclic UMP 3-nucleotidohydrolase, EC 3.1.4.16
   2,3-cyclic UMP(1-) + H2O → 3-UMP(2-) + H+  (cytosol)
   Genes: BAC51N_RS00150 or WP_003328637.1

2. 2,3-Cyclic CMP 3-nucleotidohydrolase, EC 3.1.4.16
   2,3-Cyclic CMP + H2O → 3-cmp + H+  (cytosol)
   Genes: BAC51N_RS00150 or WP_003328637.1

3. 2,3-Cyclic AMP 3-nucleotidohydrolase, EC 3.1.4.16
   2,3-Cyclic AMP + H2O → 3-AMP(2-) + H+  (cytosol)
   Genes: BAC51N_RS00150 or WP_003328637.1

4. 2,3-Cyclic GMP 3-nucleotidohydrolase, EC 3.1.4.16
   2,3-Cyclic GMP + H2O → 3-GMP + H+  (cytosol)
   Genes: WP_003328637.1 or BAC51N_RS00150

5. Adenylate Kinase, EC 2.7.4.3
   AMP + ATP ⇌ 2 ADP  (cytosol)
   Genes: 876283.3.4132_17.peg

6. adenylate kinase (Inorganic triphosphate), EC 2.7.4.3
   AMP + triphosphate(5-) ⇌ ADP + Diphosphate  (cytosol)
   Genes: AAHT65_RS07295 or BAC51N_RS19750

7. Adentylate Kinase (GTP), EC 2.7.4.10, 2.7.4.4
   AMP + GTP ⇌ ADP + GDP  (cytosol)
   Genes: 876283.3.4132_17.peg

8. Adenylate Cyclase, EC 4.6.1.1
   ATP → 3,5-cyclic AMP(1-) + Diphosphate  (cytosol)
   Genes: BAC51N_RS03455 or BAC51N_RS03455

9. ADPribose Diphosphatase, EC 3.6.1.13
   ADPribose + H2O → AMP + 2 H+ + alpha-D-Ribose 5-phosphate  (cytosol)
   Genes: WP_003325555.1 or WP_003327501.1 or BAC51N_RS11230

10. 3, 5-Bisphosphate Nucleotidase, EC 3.1.3.7, 3.1.3.97
   H2O + adenosine 3,5-bismonophosphate(4-) → AMP + phosphate  (cytosol)

11. ATPcytidine 5-Phosphotransferase, EC 2.7.1.213, 2.7.1.48
   ATP + Cytidine → ADP + CMP + H+  (cytosol)
   Genes: BAC51N_RS15525 or udk

12. cytidine kinase (GTP), EC 2.7.1.213, 2.7.1.48
   Cytidine + GTP → CMP + GDP + H+  (cytosol)
   Genes: BAC51N_RS15525 or udk

13. Cytidylate Kinase (CMP), EC 2.7.4.14, 2.7.4.25
   ATP + CMP ⇌ ADP + CDP  (cytosol)
   Genes: BAC51N_RS18805 or cmk

14. adenylate kinase (CTP)
   AMP + CTP ⇌ ADP + CDP  (cytosol)
   Genes: 876283.3.4132_17.peg

15. Nucleoside-Diphosphate Kinase (ATP:CDP), EC 2.7.4.6
   ATP + CDP ⇌ ADP + CTP  (cytosol)
   Genes: BAC51N_RS18890 or ndk

16. Ribonucleoside-Diphosphate Reductase (CDP), EC 1.17.4.1
   CDP + Reduced thioredoxin → dCDP + H2O + Oxidized thioredoxin  (cytosol)
   Genes: BAC51N_RS04220 and BAC51N_RS04225 and BAC51N_RS04230

17. adenylate kinase (dCTP)
   AMP + dCTP ⇌ ADP + dCDP  (cytosol)
   Genes: 876283.3.4132_17.peg

18. Cytidylate Kinase (dCMP), EC 2.7.4.13, 2.7.4.14, 2.7.4.25
   ATP + dCMP ⇌ ADP + dCDP  (cytosol)
   Genes: cmk or BAC51N_RS18805

19. Nucleoside-Diphosphate Kinase (ATP:dCDP), EC 2.7.4.6
   ATP + dCDP ⇌ ADP + dCTP  (cytosol)
   Genes: BAC51N_RS18890 or ndk

20. Deoxyuridine Kinase (ATP:Deoxyuridine), EC 2.7.1.145, 2.7.1.21
   ATP + Deoxyuridine → ADP + dUMP + H+  (cytosol)
   Genes: (BAC51N_RS00035 or WP_004429600.1 or WP_003326531.1 or BAC51N_RS17340) or (WP_003327644.1 or WP_003329009.1)

21. Thymidylate Synthase, EC 2.1.1.45
   dUMP + 5,10-Methylenetetrahydrofolate → 7,8-Dihydrofolate + dTMP  (cytosol)
   Genes: 876283.3.2571_20.peg or 876283.3.3191_20.peg or 876283.3.3192_20.peg

22. DTMP Kinase, EC 2.7.4.12, 2.7.4.13, 2.7.4.9
   ATP + dTMP → ADP + dTDP  (cytosol)
   Genes: BAC51N_RS13480 or WP_003328607.1

23. adenylate kinase (dTTP)
   AMP + dTTP ⇌ ADP + dTDP  (cytosol)
   Genes: 876283.3.4132_17.peg

24. Nucleoside-Diphosphate Kinase (ATP:dTDP), EC 2.7.4.6
   ATP + dTDP ⇌ ADP + dTTP  (cytosol)
   Genes: BAC51N_RS18890 or ndk

25. ATP:dUMP Phosphotransferase, EC 3.2.1.18
   ATP + dUMP ⇌ ADP + dUDP  (cytosol)
   Genes: (BAC51N_RS01345 or gmk) or WP_003328607.1

26. adenylate kinase (dUTP)
   AMP + dUTP ⇌ ADP + dUDP  (cytosol)
   Genes: 876283.3.4132_17.peg

27. Nucleoside-Diphosphate Kinase (ATP:dUDP), EC 2.7.4.6
   ATP + dUDP ⇌ ADP + dUTP  (cytosol)
   Genes: BAC51N_RS18890 or ndk

28. Deoxyuridine Phosphorylase, EC 2.4.2.1, 2.4.2.2, 2.4.2.3, 2.4.2.4
   Deoxyuridine + phosphate ⇌ 2-Deoxy-D-ribose 1-phosphate + uracil  (cytosol)
   Genes: (BAC51N_RS12365 or BAC51N_RS10615 or BAC51N_RS17035) or (BAC51N_RS08505 or WP_003326239.1) or (WP_003325570.1 or WP_003325759.1)

29. Inosine hydrolase, EC 3.2.2.8
   H2O + Inosine → Hypoxanthine + D-ribose  (cytosol)
   Genes: mutM

30. hypoxanthine dehydrogenase, EC 1.17.1.4
   H2O + Hypoxanthine + NAD+ → H+ + NADH + Xanthine  (cytosol)
   Genes: BAC51N_RS07795

31. Purine-Nucleoside Phosphorylase (Xanthosine), EC 2.4.2.-, 2.4.2.1
   phosphate + xanthosine ⇌ alpha-D-Ribose 1-phosphate + Xanthine  (cytosol)
   Genes: (BAC51N_RS10615 or BAC51N_RS17035 or BAC51N_RS12365) or (WP_003325759.1 or WP_003325570.1)

32. Purine-Nucleoside Phosphorylase (Adenosine), EC 2.4.2.1
   Adenosine + phosphate ⇌ Adenine + alpha-D-Ribose 1-phosphate  (cytosol)
   Genes: (BAC51N_RS10615 or BAC51N_RS17035 or BAC51N_RS12365) or (WP_003325759.1 or WP_003325570.1)

33. adenine deaminase, EC 3.5.4.2
   Adenine + H2O + H+ → Hypoxanthine + Ammonium  (cytosol)
   Genes: BAC51N_RS17865 or WP_003328458.1 or BAC51N_RS16650 or WP_003329142.1

34. Nucleoside-Diphosphate Kinase (ATP:GDP), EC 2.7.4.6
   ATP + GDP ⇌ ADP + GTP  (cytosol)
   Genes: BAC51N_RS18890 or ndk

35. Nucleoside-Diphosphate Kinase (ATP:DIDP), EC 2.7.4.6
   ATP + dIDP ⇌ ADP + dITP(4-)  (cytosol)
   Genes: ndk

36. Nucleoside-Diphosphate Kinase (ATP:UDP), EC 2.7.4.6
   ATP + UDP ⇌ ADP + UTP  (cytosol)
   Genes: 876283.3.3953_16.peg

37. CTP Synthase (NH3), EC 6.3.4.2
   ATP + Ammonium + UTP → ADP + CTP + 2 H+ + phosphate  (cytosol)
   Genes: BAC51N_RS13120 or (WP_003325088.1 or BAC51N_RS20085)

38. UTPcytidine 5-phosphotransferase, EC 2.7.1.48
   Cytidine + UTP → CMP + H+ + UDP  (cytosol)
   Genes: BAC51N_RS15525 or udk

39. Uridine triphosphate:AMP phosphotransferase, EC 2.7.4.10
   AMP + UTP ⇌ ADP + UDP  (cytosol)
   Genes: 876283.3.4132_17.peg

40. ATP:nucleoside-phosphate phosphotransferase
   ATP + Nucleoside phosphate ⇌ ADP + Nucleoside diphosphate  (cytosol)
   Genes: gmk or BAC51N_RS01345

41. NTP phosphohydrolase
   H2O + Nucleoside triphosphate ⇌ H+ + Nucleoside diphosphate + phosphate  (cytosol)
   Genes: WP_013390615.1

42. 5-Nucleotidase (AMP), EC 3.1.3.5
   AMP + H2O → Adenosine + phosphate  (cytosol)
   Genes: BAC51N_RS00150 or BAC51N_RS05380

43. Adenosine Kinase, EC 2.7.1.20, 2.7.1.74
   Adenosine + ATP → ADP + AMP + H+  (cytosol)
   Genes: WP_003325119.1 or BAC51N_RS01030

44. Ribonucleoside-Diphosphate Reductase (ADP), EC 1.17.4.1
   ADP + Reduced thioredoxin → dADP + H2O + Oxidized thioredoxin  (cytosol)
   Genes: BAC51N_RS04220 and BAC51N_RS04225 and BAC51N_RS04230

45. adenylate kinase (dATP)
   AMP + dATP ⇌ ADP + dADP  (cytosol)
   Genes: 876283.3.4132_17.peg

46. guanylate kinase (GMPdATP), EC 2.7.4.8
   dATP + GMP ⇌ dADP + GDP  (cytosol)
   Genes: gmk or BAC51N_RS01345

47. Nucleoside-Diphosphate Kinase (ATP:dADP), EC 2.7.4.6
   ATP + dADP ⇌ ADP + dATP  (cytosol)
   Genes: BAC51N_RS18890 or ndk

48. ATP:AMP Phosphotransferase Ec:2.7.4.11
   ATP + dAMP(2-) ⇌ ADP + dADP  (cytosol)
   Genes: AAHT65_RS07295 or BAC51N_RS19750

49. Ribonucleoside-Diphosphate Reductase (GDP), EC 1.17.4.1
   GDP + Reduced thioredoxin → dGDP + H2O + Oxidized thioredoxin  (cytosol)
   Genes: BAC51N_RS04225 and BAC51N_RS04220 and BAC51N_RS04230

50. adenylate kinase (dGTP)
   AMP + dGTP ⇌ ADP + dGDP  (cytosol)
   Genes: 876283.3.4132_17.peg

51. Deoxyguanylate Kinase (dGMP:ATP), EC 2.7.4.12, 2.7.4.13, 2.7.4.8
   ATP + dGMP ⇌ ADP + dGDP  (cytosol)
   Genes: (gmk or BAC51N_RS01345) or (gmk or BAC51N_RS01345)

52. Nucleoside-Diphosphate Kinase (ATP:dGDP), EC 2.7.4.6
   ATP + dGDP ⇌ ADP + dGTP  (cytosol)
   Genes: BAC51N_RS18890 or ndk

53. Ribonucleoside-Diphosphate Reductase (UDP), EC 1.17.4.1
   Reduced thioredoxin + UDP → dUDP + H2O + Oxidized thioredoxin  (cytosol)
   Genes: BAC51N_RS04230 and BAC51N_RS04220 and BAC51N_RS04225

54. Sulfate Adenylyltransferase, EC 2.7.7.4
   ATP + H+ + sulfate → 5-adenylyl sulfate(2-) + Diphosphate  (cytosol)
   Genes: 876283.3.440_11.peg or 876283.3.710_11.peg or 876283.3.712_4.peg

55. Adenylyl-Sulfate Kinase, EC 2.7.1.25
   5-adenylyl sulfate(2-) + ATP → ADP + H+ + Phosphoadenosine phosphosulfate  (cytosol)
   Genes: 876283.3.272.peg or 876283.3.583.peg

56. Thymidine Kinase (ATP:Thymidine), EC 2.7.1.145, 2.7.1.21
   ATP + Thymidine → ADP + dTMP + H+  (cytosol)
   Genes: (BAC51N_RS00035 or BAC51N_RS17340 or WP_003326531.1 or WP_004429600.1) or (WP_003329009.1 or WP_003327644.1)

57. UMP Kinase, EC 2.7.4.14, 2.7.4.22, 2.7.4.4
   ATP + UMP ⇌ ADP + UDP  (cytosol)
   Genes: (AAHT65_RS07295 or BAC51N_RS19750) or (gmk or BAC51N_RS01345)

58. Adenylosuccinate Synthase, EC 6.3.4.4
   L-aspartate + GTP + IMP → N6-(1,2-Dicarboxyethyl)-AMP + GDP + 2 H+ + phosphate  (cytosol)
   Genes: 876283.3.431.peg

59. ITPcytidine 5-phosphotransferase, EC 2.7.4.14
   Cytidine + ITP(3-) → CMP + H+ + IDP(3-)  (cytosol)
   Genes: cmk or BAC51N_RS18805

60. Nucleoside-Diphosphate Kinase (ATP:IDP), EC 2.7.4.6
   ATP + IDP(3-) ⇌ ADP + ITP(3-)  (cytosol)
   Genes: BAC51N_RS18890 or ndk

61. Deoxyadenosine Kinase, EC 2.7.1.145, 2.7.1.74, 2.7.1.76
   ATP + 2-deoxyadenosine → ADP + dAMP(2-) + H+  (cytosol)
   Genes: (BAC51N_RS00615 or BAC51N_RS17350 or WP_003328098.1 or BAC51N_RS00620) and (BAC51N_RS17350 or WP_013390586.1 or BAC51N_RS00620 or BAC51N_RS00615)

62. 5-Nucleotidase (dAMP), EC 3.1.3.5, 3.1.3.89
   dAMP(2-) + H2O → 2-deoxyadenosine + phosphate  (cytosol)
   Genes: BAC51N_RS05380 or BAC51N_RS00150

63. Guanylate Kinase (GMP:ATP), EC 2.7.4.8
   ATP + GMP ⇌ ADP + GDP  (cytosol)
   Genes: (gmk or BAC51N_RS01345) or (gmk or BAC51N_RS01345)

64. GMP Reductase, EC 1.7.1.7
   GMP + 2 H+ + NADPH → IMP + NADP+ + Ammonium  (cytosol)
   Genes: 876283.3.1692.peg

65. IMP Dehydrogenase, EC 1.1.1.205
   H2O + IMP + NAD+ → H+ + NADH + Xanthosine 5-phosphate  (cytosol)
   Genes: 876283.3.3751_19.peg

66. GMP Synthase, EC 6.3.5.2
   ATP + L-glutamine + H2O + Xanthosine 5-phosphate → AMP + L-glutamate + GMP + 2 H+ + Diphosphate  (cytosol)
   Genes: 876283.3.127_17.peg

67. 5-Nucleotidase (GMP), EC 3.1.3.5
   GMP + H2O → Guanosine + phosphate  (cytosol)
   Genes: BAC51N_RS05380 or BAC51N_RS00150

68. Guanosine Aminohydrolase, EC 3.5.4.15
   Guanosine + H2O + H+ ⇌ Ammonium + xanthosine  (cytosol)
   Genes: BAC51N_RS09405

69. 5-Nucleotidase (XMP), EC 3.1.3.5
   H2O + Xanthosine 5-phosphate → phosphate + xanthosine  (cytosol)
   Genes: BAC51N_RS05380 or BAC51N_RS00150

70. 5-Nucleotidase (dGMP), EC 3.1.3.5, 3.1.3.89
   dGMP + H2O → Deoxyguanosine + phosphate  (cytosol)
   Genes: BAC51N_RS00150 or BAC51N_RS05380

71. ATP:Deoxyguanosine 5-Phosphotransferase, EC 2.7.1.113
   ATP + Deoxyguanosine → ADP + dGMP + H+  (cytosol)
   Genes: ((BAC51N_RS00620 or WP_003328098.1 or BAC51N_RS17350 or BAC51N_RS00615) and (BAC51N_RS00615 or BAC51N_RS00620 or WP_013390586.1 or BAC51N_RS17350)) or (BAC51N_RS00615 or BAC51N_RS17350 or BAC51N_RS00620 or WP_003328098.1)

Subsystem: Nucleotide interconversion